ubiquinol-8 biosynthesis (eukaryotic) in Prosthecobacter debontii
Subsystem of 48467.0 (lanl/friendlyNets), a genome-scale metabolic model of Prosthecobacter debontii. It holds 3 reactions.
The model file names no subsystems; reactions are grouped by the subsystem or pathway that their identifiers have in BiGG, VMH, KEGG or MetaCyc, so a group may be only a fragment of its pathway.

1. RXN-9277 (rxn25474_c0), EC 1.14.13.-
   NADPH + O2 + H+ + 3-Octaprenyl-4-hydroxybenzoate => 3,4-dihydroxy-5-all-trans-octaprenylbenzoate + H2O + NADP  (cytosol)

2. 3-octaprenyl-4,5-dihydroxybenzoate methyltransferase (rxn22114_c0), EC 2.1.1.114
   S-Adenosyl-L-methionine + 3,4-dihydroxy-5-all-trans-octaprenylbenzoate => S-Adenosyl-homocysteine + H+ + 3-(3,7,11,15,19,23-octamethyltetracosa-2,6,10,14,18,22-hexaenyl) -4-hydroxy-5-methoxy-benzoic acid  (cytosol)

3. RXN-9283 (rxn25479_c0), EC 4.1.1.-
   3-(3,7,11,15,19,23-octamethyltetracosa-2,6,10,14,18,22-hexaenyl) -4-hydroxy-5-methoxy-benzoic acid + H+ => CO2 + 2-Octaprenyl-6-methoxyphenol  (cytosol)